Pseudomonas putida KT2440 merged with RP_model_1_4 (brsynth/rptools): seed:Arginine and Ornithine Degradation
Organism: Pseudomonas putida KT2440
15 reactions and 18 genes.

1. R59690FF8, EC 3.5.3.6
   H2O + L-arginine → NH4(+) + L-citrulline  (cytoplasm)
   Genes: ARCA_PSEPK
   Rhea 19597, 19598; KEGG R00552; MetaNetX MNXR95941

2. R1D273CBA, EC 2.7.2.2
   CO2 + NH4(+) + ATP ⇌ 2 H(+) + carbamoyl phosphate + ADP  (cytoplasm)
   Genes: Q88P54_PSEPK
   Rhea 10152, 10153; KEGG R00150; MetaNetX MNXR96482

3. R70ADAFAA, EC 2.1.3.3
   carbamoyl phosphate + L-ornithine ⇌ H(+) + L-citrulline + phosphate  (cytoplasm)
   Genes: OTCC_PSEPK or OTC_PSEPK
   Rhea 19513, 19514; KEGG R01398; MetaNetX MNXR102137

4. RA9996BE5, EC 1.4.1.13, 1.4.1.3, 1.4.1.4
   H(+) + NH4(+) + 2-oxoglutarate + NADPH ⇌ H2O + NADP(+) + L-glutamate  (cytoplasm)
   Genes: Q88Q23_PSEPK
   Rhea 11612, 11613; KEGG R00248; MetaNetX MNXR100086

5. R65B6F499, EC 1.2.1.88, 1.5.1.12
   1-pyrroline-5-carboxylate + 2 H2O + NAD(+) → H(+) + NADH + L-glutamate  (cytoplasm)
   Genes: Q88D80_PSEPK
   Rhea 16417, 16418; KEGG R00707; MetaNetX MNXR102301

6. R99B31807, EC 4.1.1.19
   H(+) + L-arginine → CO2 + agmatine  (cytoplasm)
   Genes: SPEA_PSEPK
   Rhea 17641, 17642; KEGG R00566; MetaNetX MNXR95940

7. R4938DB0B, EC 3.5.3.11
   H2O + agmatine → urea + putrescine  (cytoplasm)
   Genes: Q88KU3_PSEPK
   Rhea 13929, 13930; KEGG R01157; MetaNetX MNXR95554

8. RA760988D, EC 4.1.1.17
   H(+) + L-ornithine → putrescine + CO2  (cytoplasm)
   Genes: Q88PI6_PSEPK
   Rhea 22964, 22965; KEGG R00670; MetaNetX MNXR102209

9. RDA15934D, EC 4.3.1.12
   L-ornithine → L-proline + NH4(+)  (cytoplasm)
   Genes: Q88EM3_PSEPK or Q88H32_PSEPK or Q88I12_PSEPK
   Rhea 24368, 24369; KEGG R00671; MetaNetX MNXR102218

10. RDD32633E, EC 2.3.1.109
   L-arginine + succinyl-CoA → H(+) + CoA + N(2)-(3-carboxylatopropionyl)-L-arginine(1-)  (cytoplasm)
   Genes: Q88EI2_PSEPK and Q88EI3_PSEPK
   Rhea 15185, 15186; KEGG R00832; MetaNetX MNXR96115

11. R1D836B93, EC 3.5.3.23
   2 H(+) + N(2)-(3-carboxylatopropionyl)-L-arginine(1-) + 2 H2O → N(2)-succinyl-L-ornithinate(1-) + CO2 + 2 NH4(+)  (cytoplasm)
   Genes: ASTB_PSEPK
   Rhea 19533, 19534; KEGG R04189; MetaNetX MNXR104239

12. RB84E9B93, EC 2.6.1.81
   N(2)-succinyl-L-ornithinate(1-) + 2-oxoglutarate → N-succinyl-L-glutamic 5-semialdehyde(2-) + L-glutamate  (cytoplasm)
   Genes: ARGD_PSEPK
   Rhea 16953, 16954; KEGG R04217; MetaNetX MNXR104477

13. REA71AEC6, EC 1.2.1.71
   N-succinyl-L-glutamic 5-semialdehyde(2-) + H2O + NAD(+) → 2 H(+) + NADH + N-(3-carboxylatopropanoyl)-L-glutamate(3-)  (cytoplasm)
   Genes: ASTD_PSEPK
   Rhea 10812, 10813; KEGG R05049; MetaNetX MNXR104368

14. R6DF305B9, EC 3.5.1.96
   N-(3-carboxylatopropanoyl)-L-glutamate(3-) + H2O → succinate + L-glutamate  (cytoplasm)
   Genes: ASTE_PSEPK
   Rhea 15169, 15170; KEGG R00411; MetaNetX MNXR104362

15. RF471B1E2
   H(+) + 1-pyrroline-5-carboxylate + H2O ⇌ L-glutamate 5-semialdehyde  (cytoplasm)
   Rhea 28234, 28235; KEGG R03314; MetaNetX MNXR99897